Model Exported from COBRA Toolbox (emilpaulitz/PCM): Oxidative phosphate pentose cycle
Organism: an organism or community that the file does not name
8 reactions and 18 genes.

1. alpha-D-Glucose 6-phosphate ketol-isomerase (R02739), EC 5.3.1.9, 5.1.3.15
   alpha-D-Glucose 6-phosphate <=> 2 H+, proton + beta-D-glucose 6-phosphate  (chloroplast)
   Genes: LOC100281592 or lcl_NC_050097.1_prot_NP_001168977.1_4463 or lcl_NC_050102.1_prot_NP_001355255.1_2425 or lcl_NC_050102.1_prot_XP_008651420.1_2426

2. D-xylulose-5-phosphate:thiamin diphosphate glycolaldehydetransferase; (R06861), EC 2.2.1.1
   ThPP, Thiamine pyrophosphate + 2 H+, proton + Xylulose 5-phosphate <=> Glyceraldehyde 3-phosphate + alpha,beta-Dihydroxyethyl-TPP  (chloroplast)
   Genes: lcl_NC_050104.1_prot_NP_001145984.1_799 or lcl_NC_050104.1_prot_XP_008658482.2_800

3. sedoheptulose-7-phosphate:D-glyceraldehyde-3-phosphate glyceronetransferase (R08575), EC 2.2.1.2
   2 H+, proton + Glyceraldehyde 3-phosphate + Sedoheptulose 7-phosphate <=> D-Fructose 6-phosphate + Erythrose 4-phosphate  (chloroplast)
   Genes: LOC100284080 or LOC100284307 or lcl_NC_050098.1_prot_NP_001150674.1_3081 or lcl_NC_050103.1_prot_NP_001150450.1_3958

4. alpha-D-Glucose 6-phosphate ketol-isomerase (R02740), EC 5.3.1.9
   alpha-D-Glucose 6-phosphate <=> D-Fructose 6-phosphate  (chloroplast)
   Genes: LOC100281592 or lcl_NC_050097.1_prot_NP_001168977.1_4463 or lcl_NC_050102.1_prot_NP_001355255.1_2425 or lcl_NC_050102.1_prot_XP_008651420.1_2426

5. D-sedoheptulose-7-phosphate:thiamin diphosphate glycolaldehydetransferase (R06863), EC 2.2.1.1
   ThPP, Thiamine pyrophosphate + 2 H+, proton + Sedoheptulose 7-phosphate <=> D-Ribose 5-phosphate + alpha,beta-Dihydroxyethyl-TPP  (chloroplast)
   Genes: lcl_NC_050104.1_prot_NP_001145984.1_799 or lcl_NC_050104.1_prot_XP_008658482.2_800

6. D-ribose-5-phosphate aldose-ketose-isomerase (R01056), EC 5.3.1.6
   D-Ribose 5-phosphate <=> Ribulose 5-phosphate  (chloroplast)
   Genes: LOC100284771

7. D-Ribulose-5-phosphate 3-epimerase (R01529), EC 5.1.3.1
   Ribulose 5-phosphate <=> Xylulose 5-phosphate  (chloroplast)
   Genes: LOC100274365 or LOC100282201 or lcl_NC_050096.1_prot_NP_001142197.1_705 or lcl_NC_050096.1_prot_XP_020403941.2_706

8. beta-D-glucose-6-phosphate:NADP+ 1-oxoreductase (R02736), EC 1.1.1.49
   Nicotinamide adenine dinucleotide phosphate + beta-D-glucose 6-phosphate => Nicotinamide adenine dinucleotide phosphate - reduced + H+, proton + Glucono-delta-lactone-6-phosphate  (chloroplast)
   Genes: LOC100304292 or lcl_NC_050096.1_prot_NP_001169871.1_2705 or lcl_NC_050105.1_prot_NP_001352992.1_1941

Genes: LOC100284771, LOC100274365, LOC100282201, lcl_NC_050096.1_prot_NP_001142197.1_705, lcl_NC_050096.1_prot_XP_020403941.2_706, LOC100304292, lcl_NC_050096.1_prot_NP_001169871.1_2705, lcl_NC_050105.1_prot_NP_001352992.1_1941, LOC100281592, lcl_NC_050097.1_prot_NP_001168977.1_4463, lcl_NC_050102.1_prot_NP_001355255.1_2425, lcl_NC_050102.1_prot_XP_008651420.1_2426, lcl_NC_050104.1_prot_NP_001145984.1_799, lcl_NC_050104.1_prot_XP_008658482.2_800, LOC100284080, LOC100284307, lcl_NC_050098.1_prot_NP_001150674.1_3081, lcl_NC_050103.1_prot_NP_001150450.1_3958